One subsystem of AGORA2 Escherichia coli TA143, a genome-scale metabolic model of Escherichia coli TA143, version 2.01: 28 reactions and 20 genes.

1. oxidoreductase, EC 1.14.13.-
   2-Octaprenyl-3-methyl-6-methoxy-1,4-benzoquinone + Nicotinamide adenine dinucleotide phosphate - reduced + O2 => Water + Nicotinamide adenine dinucleotide phosphate + 2-Octaprenyl-3-methyl-5-hydroxy-6-methoxy-1,4-benzoquinone  (cytosol)
   Genes: 656437.3.3265_16.peg or 656437.3.744_16.peg

2. 3-demethylubiquinone-9 3-o-methyltransferase, EC 2.1.1.64
   S-Adenosyl-L-methionine + 2-Octaprenyl-3-methyl-5-hydroxy-6-methoxy-1,4-benzoquinone <=> S-Adenosyl-L-homocysteine + Ubiquinone-8  (cytosol)
   Genes: 656437.3.2506_11.peg or 656437.3.2506_11.peg or 656437.3.2507_11.peg or 656437.3.2507_11.peg

3. S-adenosylmethione,2-demthylmenaquinone methyltransferase (menaquinone 7)
   S-Adenosyl-L-homocysteine + Menaquinol 7 + Nicotinamide adenine dinucleotide phosphate => 2-Demethylmenaquinone 7 + S-Adenosyl-L-methionine + Nicotinamide adenine dinucleotide phosphate - reduced  (cytosol)

4. 1,4-dihydroxy-2-naphthoate polyprenyltransferase, EC 2.5.1.74
   2-Demethylmenaquinone 7 + Carbon dioxide + Nicotinamide adenine dinucleotide - reduced + Diphosphate => 1,4-Dihydroxy-2-naphthoate + all-trans-Heptaprenyl diphosphate + Nicotinamide adenine dinucleotide  (cytosol)

5. 1,4-dihydroxy-2-naphthoate octaprenyltransferase
   1,4-Dihydroxy-2-naphthoate + all-trans-Octaprenyl diphosphate => 2-Demethylmenaquinone 8 + Carbon dioxide + proton + Diphosphate  (cytosol)
   Genes: 656437.3.4423.peg

6. S-adenosylmethione:2-demthylmenaquinone methyltransferase (menaquinone 8)
   2-Demethylmenaquinone 8 + S-Adenosyl-L-methionine <=> S-Adenosyl-L-homocysteine + proton + Menaquinone 8  (cytosol)
   Genes: 656437.3.4320.peg

7. 1,4-dihydroxy-2-naphthoate octaprenyltransferase, EC 2.5.1.74
   1,4-Dihydroxy-2-naphthoate + proton + all-trans-Octaprenyl diphosphate => 2-Demethylmenaquinol 8 + Carbon dioxide + Diphosphate  (cytosol)

8. S-adenosylmethione:2-demthylmenaquinole methyltransferase (menaquinone 8), EC 2.1.1.163
   2-Demethylmenaquinol 8 + S-Adenosyl-L-methionine => S-Adenosyl-L-homocysteine + proton + Menaquinol 8  (cytosol)

9. 3-Dimethylubiquinonol 3-methyltransferase, EC 2.1.1.64
   2-Octaprenyl-3-methyl-5-hydroxy-6-methoxy-1,4-benzoquinol + S-Adenosyl-L-methionine => S-Adenosyl-L-homocysteine + proton + Ubiquinol-8  (cytosol)

10. 2-octaprenyl-6-hydroxyphenol methylase, EC 2.1.1.222, 2.1.1.64
   2-Octaprenyl-6-hydroxyphenol + S-Adenosyl-L-methionine => 2-Octaprenyl-6-methoxyphenol + S-Adenosyl-L-homocysteine + proton  (cytosol)
   Genes: 656437.3.2506_11.peg or 656437.3.2506_11.peg or 656437.3.2507_11.peg or 656437.3.2507_11.peg

11. 2-octaprenyl-6-methoxyphenol hydroxylase, EC 1.14.13.-
   2-Octaprenyl-6-methoxyphenol + O2 => 2-Octaprenyl-6-methoxy-1,4-benzoquinone + Water  (cytosol)
   Genes: 656437.3.3266.peg

12. 2-octaprenyl-6-methoxyphenol hydroxylase (anaerobic), EC 1.14.13.-
   2-Octaprenyl-6-methoxyphenol + 2 ATP + 3 Water + Nicotinamide adenine dinucleotide => 2-Octaprenyl-6-methoxy-1,4-benzoquinol + 2 ADP + 3 proton + Nicotinamide adenine dinucleotide - reduced + 2 hydrogenphosphate  (cytosol)

13. 2-Octaprenyl-6-methoxy-benzoquinol methylase, EC 2.1.1.201
   2-Octaprenyl-6-methoxy-1,4-benzoquinol + S-Adenosyl-L-methionine => 2-Octaprenyl-3-methyl-6-methoxy- 1,4-benzoquinol + S-Adenosyl-L-homocysteine + proton  (cytosol)

14. 2-Octaprenyl-3-methyl-6-methoxy-1,4-benzoquinol hydroxylase (anaerobic), EC 1.14.13.-
   2-Octaprenyl-3-methyl-6-methoxy- 1,4-benzoquinol + 2 ATP + 3 Water + Nicotinamide adenine dinucleotide => 2-Octaprenyl-3-methyl-5-hydroxy-6-methoxy-1,4-benzoquinol + 2 ADP + 3 proton + Nicotinamide adenine dinucleotide - reduced + 2 hydrogenphosphate  (cytosol)

15. Chorismate pyruvate lyase, EC 4.1.3.40
   chorismate => 4-hydroxybenzoate + Pyruvate  (cytosol)
   Genes: 656437.3.4547_1.peg

16. Hydroxybenzoate octaprenyltransferase, EC 2.5.1.39
   4-hydroxybenzoate + all-trans-Octaprenyl diphosphate => 3-Octaprenyl-4-hydroxybenzoate + Diphosphate  (cytosol)
   Genes: 656437.3.4548_4.peg

17. Octaprenyl-hydroxybenzoate decarboxylase, EC 4.1.1.-
   3-Octaprenyl-4-hydroxybenzoate + proton => 2-Octaprenylphenol + Carbon dioxide  (cytosol)
   Genes: 656437.3.4328_6.peg

18. R04987, EC 1.14.13.-
   2-Octaprenylphenol + proton + Nicotinamide adenine dinucleotide phosphate - reduced + O2 => 2-Octaprenyl-6-hydroxyphenol + Water + Nicotinamide adenine dinucleotide phosphate  (cytosol)
   Genes: 656437.3.3264.peg

19. 2-Octaprenylphenol hydroxylase (anaerobic)
   2-Octaprenylphenol + 2 ATP + 3 Water + Nicotinamide adenine dinucleotide => 2-Octaprenyl-6-hydroxyphenol + 2 ADP + 3 proton + Nicotinamide adenine dinucleotide - reduced + 2 hydrogenphosphate  (cytosol)

20. 2 succinyl 6 hydroxy 2 4 cyclohexadiene 1 carboxylate synthase, EC 4.2.99.20, 2.2.1.9
   2-Oxoglutarate + proton + Isochorismate <=> 2-Succinyl-6-hydroxy-2,4-cyclohexadiene-1-carboxylate + Carbon dioxide + Pyruvate  (cytosol)

21. O-succinylbenzoate-CoA synthase, EC 4.2.1.-
   2-Succinyl-6-hydroxy-2,4-cyclohexadiene-1-carboxylate => Water + o-Succinylbenzoate  (cytosol)
   Genes: 656437.3.2545.peg

22. o-succinylbenzoate-CoA ligase, EC 6.2.1.26
   ATP + Coenzyme A + o-Succinylbenzoate => AMP + Diphosphate + O-Succinylbenzoyl-CoA  (cytosol)
   Genes: 656437.3.2544.peg

23. 1,4-dihydroxy-2-naphthoyl-CoA synthase
   proton + O-Succinylbenzoyl-CoA => 1,4-Dihydroxy-2-naphthoyl-CoA + Water  (cytosol)
   Genes: ECMG_RS10890

24. 1,4-dihydroxy-2-naphthoyl-CoA hydrolase
   1,4-Dihydroxy-2-naphthoyl-CoA + Water => Coenzyme A + 1,4-Dihydroxy-2-naphthoate + proton  (cytosol)
   Genes: 656437.3.1910.peg

25. naphthoate synthase, EC 4.1.3.36
   O-Succinylbenzoyl-CoA => Coenzyme A + 1,4-Dihydroxy-2-naphthoate  (cytosol)
   Genes: 656437.3.2546.peg

26. isochorismate synthase, EC 5.4.99.6
   chorismate <=> Isochorismate  (cytosol)
   Genes: 656437.3.2549.peg or 656437.3.2550.peg

27. 2-succinyl-5-enolpyruvyl-6-hydroxy-3-cyclohexene-1-carboxylic-acid synthase, EC 2.2.1.9
   2-Oxoglutarate + proton + Isochorismate => 2-Succinyl-5-enolpyruvyl-6-hydroxy-3-cyclohexene-1-carboxylate + Carbon dioxide  (cytosol)
   Genes: 656437.3.2548.peg

28. 2-succinyl-6-hydroxy-2,4-cyclohexadiene-1-carboxylate synthase, EC 4.2.99.20
   2-Succinyl-5-enolpyruvyl-6-hydroxy-3-cyclohexene-1-carboxylate => 2-Succinyl-6-hydroxy-2,4-cyclohexadiene-1-carboxylate + Pyruvate  (cytosol)
   Genes: 656437.3.2547.peg

Subsystem: Ubiquinone and other terpenoid-quinone biosynthesis